One subsystem of ec3HP (hongzhonglu/Unified_Yeast_GEMs_Database), a genome-scale metabolic model of Saccharomyces cerevisiae S288C: 30 reactions and 13 genes.
The model file names no subsystems; reactions are grouped by the subsystem or pathway that their identifiers have in BiGG, VMH, KEGG or MetaCyc, so a group may be only a fragment of its pathway.

1. 1,3-beta-glucan synthase (arm)
   UDP-D-glucose => pmet_r_0005  (cytoplasm)
   Genes: GSC2 [YGR032W] or FKS3 [YMR306W] or (FKS1 [YLR342W] and ELO2 [YCR034W])

2. catalase (No1)
   2 hydrogen peroxide + 3.26797e-10 prot_P06115 => 2 H2O + oxygen  (cytoplasm)
   Genes: CTT1 [YGR088W]

3. catalase (No1)
   2 hydrogen peroxide [peroxisome] + 3.26797e-10 prot_P15202 [cytoplasm] => 2 H2O [peroxisome] + oxygen [peroxisome]
   Genes: CTA1 [YDR256C]

4. glycerol-3-phosphate dehydrogenase (NAD) (arm)
   dihydroxyacetone phosphate + H+ + NADH => pmet_r_0491  (cytoplasm)
   Genes: GPD1 [YDL022W] or GPD2 [YOL059W]

5. glycerol-3-phosphate dehydrogenase (NAD) (No1)
   dihydroxyacetone phosphate [mitochondrion] + H+ [mitochondrion] + NADH [mitochondrion] + 2.45821e-06 prot_P41911 [cytoplasm] => glycerol 3-phosphate [mitochondrion] + NAD [mitochondrion]
   Genes: GPD2 [YOL059W]

6. L-lactaldehyde:NADP+ 1-oxidoreductase (arm)
   H+ + methylglyoxal + NADPH => pmet_r_0688  (cytoplasm)
   Genes: GRE3 [YHR104W] or GRE2 [YOL151W]

7. phosphatidylinositol 4-kinase (1-16:0, 2-16:1), cell envelope (arm)
   ATP + 1-phosphatidyl-1D-myo-inositol (1-16:0, 2-16:1) => pmet_r_2820  (cell envelope)
   Genes: LSB6 [YJL100W] or STT4 [YLR305C]

8. phosphatidylinositol 4-kinase (1-16:1, 2-16:1), cell envelope (arm)
   ATP + 1-phosphatidyl-1D-myo-inositol (1-16:1, 2-16:1) => pmet_r_2821  (cell envelope)
   Genes: LSB6 [YJL100W] or STT4 [YLR305C]

9. phosphatidylinositol 4-kinase (1-18:0, 2-16:1), cell envelope (arm)
   ATP + 1-phosphatidyl-1D-myo-inositol (1-18:0, 2-16:1) => pmet_r_2822  (cell envelope)
   Genes: LSB6 [YJL100W] or STT4 [YLR305C]

10. phosphatidylinositol 4-kinase (1-18:1, 2-16:1), cell envelope (arm)
   ATP + 1-phosphatidyl-1D-myo-inositol (1-18:1, 2-16:1) => pmet_r_2823  (cell envelope)
   Genes: LSB6 [YJL100W] or STT4 [YLR305C]

11. phosphatidylinositol 4-kinase (1-16:0, 2-18:1), cell envelope (arm)
   ATP + 1-phosphatidyl-1D-myo-inositol (1-16:0, 2-18:1) => pmet_r_2824  (cell envelope)
   Genes: LSB6 [YJL100W] or STT4 [YLR305C]

12. phosphatidylinositol 4-kinase (1-16:1, 2-18:1), cell envelope (arm)
   ATP + 1-phosphatidyl-1D-myo-inositol (1-16:1, 2-18:1) => pmet_r_2825  (cell envelope)
   Genes: LSB6 [YJL100W] or STT4 [YLR305C]

13. phosphatidylinositol 4-kinase (1-18:0, 2-18:1), cell envelope (arm)
   ATP + 1-phosphatidyl-1D-myo-inositol (1-18:0, 2-18:1) => pmet_r_2826  (cell envelope)
   Genes: LSB6 [YJL100W] or STT4 [YLR305C]

14. phosphatidylinositol 4-kinase (1-18:1, 2-18:1), cell envelope (arm)
   ATP + 1-phosphatidyl-1D-myo-inositol (1-18:1, 2-18:1) => pmet_r_2827  (cell envelope)
   Genes: LSB6 [YJL100W] or STT4 [YLR305C]

15. PI 4-P 5-kinase (1-16:0, 2-16:1), nucleus (No1)
   ATP [nucleus] + 1-phosphatidyl-1D-myo-inositol 4-phosphate (1-16:0, 2-16:1) [nucleus] + 0.000155253 prot_P38994 [cytoplasm] => ADP [nucleus] + H+ [nucleus] + 1-phosphatidyl-1D-myo-inositol 4,5-bisphosphate (1-16:0, 2-16:1) [nucleus]
   Genes: MSS4 [YDR208W]

16. PI 4-P 5-kinase (1-16:1, 2-16:1), nucleus (No1)
   ATP [nucleus] + 1-phosphatidyl-1D-myo-inositol 4-phosphate (1-16:1, 2-16:1) [nucleus] + 0.000155253 prot_P38994 [cytoplasm] => ADP [nucleus] + H+ [nucleus] + 1-phosphatidyl-1D-myo-inositol 4,5-bisphosphate (1-16:1, 2-16:1) [nucleus]
   Genes: MSS4 [YDR208W]

17. PI 4-P 5-kinase (1-18:0, 2-16:1), nucleus (No1)
   ATP [nucleus] + 1-phosphatidyl-1D-myo-inositol 4-phosphate (1-18:0, 2-16:1) [nucleus] + 0.000155253 prot_P38994 [cytoplasm] => ADP [nucleus] + H+ [nucleus] + 1-phosphatidyl-1D-myo-inositol 4,5-bisphosphate (1-18:0, 2-16:1) [nucleus]
   Genes: MSS4 [YDR208W]

18. PI 4-P 5-kinase (1-18:1, 2-16:1), nucleus (No1)
   ATP [nucleus] + 1-phosphatidyl-1D-myo-inositol 4-phosphate (1-18:1, 2-16:1) [nucleus] + 0.000155253 prot_P38994 [cytoplasm] => ADP [nucleus] + H+ [nucleus] + 1-phosphatidyl-1D-myo-inositol 4,5-bisphosphate (1-18:1, 2-16:1) [nucleus]
   Genes: MSS4 [YDR208W]

19. PI 4-P 5-kinase (1-16:0, 2-18:1), nucleus (No1)
   ATP [nucleus] + 1-phosphatidyl-1D-myo-inositol 4-phosphate (1-16:0, 2-18:1) [nucleus] + 0.000155253 prot_P38994 [cytoplasm] => ADP [nucleus] + H+ [nucleus] + 1-phosphatidyl-1D-myo-inositol 4,5-bisphosphate (1-16:0, 2-18:1) [nucleus]
   Genes: MSS4 [YDR208W]

20. PI 4-P 5-kinase (1-16:1, 2-18:1), nucleus (No1)
   ATP [nucleus] + 1-phosphatidyl-1D-myo-inositol 4-phosphate (1-16:1, 2-18:1) [nucleus] + 0.000155253 prot_P38994 [cytoplasm] => ADP [nucleus] + H+ [nucleus] + 1-phosphatidyl-1D-myo-inositol 4,5-bisphosphate (1-16:1, 2-18:1) [nucleus]
   Genes: MSS4 [YDR208W]

21. PI 4-P 5-kinase (1-18:0, 2-18:1), nucleus (No1)
   ATP [nucleus] + 1-phosphatidyl-1D-myo-inositol 4-phosphate (1-18:0, 2-18:1) [nucleus] + 0.000155253 prot_P38994 [cytoplasm] => ADP [nucleus] + H+ [nucleus] + 1-phosphatidyl-1D-myo-inositol 4,5-bisphosphate (1-18:0, 2-18:1) [nucleus]
   Genes: MSS4 [YDR208W]

22. PI 4-P 5-kinase (1-18:1, 2-18:1), nucleus (No1)
   ATP [nucleus] + 1-phosphatidyl-1D-myo-inositol 4-phosphate (1-18:1, 2-18:1) [nucleus] + 0.000155253 prot_P38994 [cytoplasm] => ADP [nucleus] + H+ [nucleus] + 1-phosphatidyl-1D-myo-inositol 4,5-bisphosphate (1-18:1, 2-18:1) [nucleus]
   Genes: MSS4 [YDR208W]

23. PI 4-P 5-kinase (1-16:0, 2-16:1), cell envelope (No1)
   ATP [cell envelope] + 1-phosphatidyl-1D-myo-inositol 4-phosphate (1-16:0, 2-16:1) [cell envelope] + 0.000155253 prot_P38994 [cytoplasm] => H+ [cell envelope] + ADP [cell envelope] + 1-phosphatidyl-1D-myo-inositol 4,5-bisphosphate (1-16:0, 2-16:1) [cell envelope]
   Genes: MSS4 [YDR208W]

24. PI 4-P 5-kinase (1-16:1, 2-16:1), cell envelope (No1)
   ATP [cell envelope] + 1-phosphatidyl-1D-myo-inositol 4-phosphate (1-16:1, 2-16:1) [cell envelope] + 0.000155253 prot_P38994 [cytoplasm] => H+ [cell envelope] + ADP [cell envelope] + 1-phosphatidyl-1D-myo-inositol 4,5-bisphosphate (1-16:1, 2-16:1) [cell envelope]
   Genes: MSS4 [YDR208W]

25. PI 4-P 5-kinase (1-18:0, 2-16:1), cell envelope (No1)
   ATP [cell envelope] + 1-phosphatidyl-1D-myo-inositol 4-phosphate (1-18:0, 2-16:1) [cell envelope] + 0.000155253 prot_P38994 [cytoplasm] => H+ [cell envelope] + ADP [cell envelope] + 1-phosphatidyl-1D-myo-inositol 4,5-bisphosphate (1-18:0, 2-16:1) [cell envelope]
   Genes: MSS4 [YDR208W]

26. PI 4-P 5-kinase (1-18:1, 2-16:1), cell envelope (No1)
   ATP [cell envelope] + 1-phosphatidyl-1D-myo-inositol 4-phosphate (1-18:1, 2-16:1) [cell envelope] + 0.000155253 prot_P38994 [cytoplasm] => H+ [cell envelope] + ADP [cell envelope] + 1-phosphatidyl-1D-myo-inositol 4,5-bisphosphate (1-18:1, 2-16:1) [cell envelope]
   Genes: MSS4 [YDR208W]

27. PI 4-P 5-kinase (1-16:0, 2-18:1), cell envelope (No1)
   ATP [cell envelope] + 1-phosphatidyl-1D-myo-inositol 4-phosphate (1-16:0, 2-18:1) [cell envelope] + 0.000155253 prot_P38994 [cytoplasm] => H+ [cell envelope] + ADP [cell envelope] + 1-phosphatidyl-1D-myo-inositol 4,5-bisphosphate (1-16:0, 2-18:1) [cell envelope]
   Genes: MSS4 [YDR208W]

28. PI 4-P 5-kinase (1-16:1, 2-18:1), cell envelope (No1)
   ATP [cell envelope] + 1-phosphatidyl-1D-myo-inositol 4-phosphate (1-16:1, 2-18:1) [cell envelope] + 0.000155253 prot_P38994 [cytoplasm] => H+ [cell envelope] + ADP [cell envelope] + 1-phosphatidyl-1D-myo-inositol 4,5-bisphosphate (1-16:1, 2-18:1) [cell envelope]
   Genes: MSS4 [YDR208W]

29. PI 4-P 5-kinase (1-18:0, 2-18:1), cell envelope (No1)
   ATP [cell envelope] + 1-phosphatidyl-1D-myo-inositol 4-phosphate (1-18:0, 2-18:1) [cell envelope] + 0.000155253 prot_P38994 [cytoplasm] => H+ [cell envelope] + ADP [cell envelope] + 1-phosphatidyl-1D-myo-inositol 4,5-bisphosphate (1-18:0, 2-18:1) [cell envelope]
   Genes: MSS4 [YDR208W]

30. PI 4-P 5-kinase (1-18:1, 2-18:1), cell envelope (No1)
   ATP [cell envelope] + 1-phosphatidyl-1D-myo-inositol 4-phosphate (1-18:1, 2-18:1) [cell envelope] + 0.000155253 prot_P38994 [cytoplasm] => H+ [cell envelope] + ADP [cell envelope] + 1-phosphatidyl-1D-myo-inositol 4,5-bisphosphate (1-18:1, 2-18:1) [cell envelope]
   Genes: MSS4 [YDR208W]

Subsystem: MAPK signaling pathway - yeast